alpha-Linolenic acid metabolism in an organism or community that the file does not name
Subsystem of FSW8-bin-1 (celawson87/reverseEcology), a genome-scale metabolic model of an organism or community that the file does not name. It holds 3 reactions and 2 genes.
The model file names no subsystems; reactions are grouped by the subsystem or pathway that their identifiers have in BiGG, VMH, KEGG or MetaCyc, so a group may be only a fragment of its pathway.

1. rxn07680 (rxn07680_c), EC 1.1.1.211, 1.1.1.35
   NAD + 3-Hydroxy-OPC8-CoA <=> NADH + H+ + 3-Oxo-OPC8-CoA  (cytosol)
   Genes: FSW8-bin-1_CDS_2325 or FSW8-bin-1_CDS_2467

2. rxn07688 (rxn07688_c), EC 1.1.1.211, 1.1.1.35
   NAD + 3-Hydroxy-OPC4-CoA <=> NADH + H+ + 3-Oxo-OPC4-CoA  (cytosol)
   Genes: FSW8-bin-1_CDS_2325 or FSW8-bin-1_CDS_2467

3. rxn07684 (rxn07684_c), EC 1.1.1.211, 1.1.1.35
   NAD + 3-Hydroxy-OPC6-CoA <=> NADH + H+ + 3-Oxo-OPC6-CoA  (cytosol)
   Genes: FSW8-bin-1_CDS_2467 or FSW8-bin-1_CDS_2325

Genes: FSW8-bin-1_CDS_2325, FSW8-bin-1_CDS_2467